A KEGG organism pathway
Organism: Rhodococcus erythropolis PR4 (Prokaryotes > Bacteria > Actinomycetota > Rhodococcus)
Projected from a reference pathway through KEGG orthologs, so not all of it need apply to this organism.

## Reactions
* D-Arginine => D-Ornithine. D-Arginine + H2O <=> D-Ornithine + Urea (R02458, EC 3.5.3.10). Catalysed by guanidinobutyrase / D-arginase: speB (RER_05760).
* L-Alanine <=> D-Alanine (R00401, EC 5.1.1.1). Catalysed by alanine racemase: alr (RER_19140).
* D-Alanine => D-Alanyl-D-alanine. ATP + 2 D-Alanine <=> ADP + Orthophosphate + D-Alanyl-D-alanine (R01150, EC 6.3.2.4). Catalysed by D-alanine-D-alanine ligase: ddl (RER_24160).
* L-Aspartate <=> D-Aspartate (R00491, EC 5.1.1.13). Catalysed by aspartate racemase: RER_54750.
* D-Glutamine => D-Glutamate. D-Glutamine + H2O <=> D-Glutamate + Ammonia (R01579, EC 3.5.1.2). Catalysed by glutaminase: glsA (RER_28350); phosphoribosylformylglycinamidine synthase subunit PurQ / glutaminase: purQ (RER_10470).
* D-Glutamate => UDP-N-acetylmuramoyl-L-alanyl-D-glutamate. ATP + UDP-N-acetylmuramoyl-L-alanine + D-Glutamate <=> ADP + Orthophosphate + UDP-N-acetylmuramoyl-L-alanyl-D-glutamate (R02783, EC 6.3.2.9). Catalysed by UDP-N-acetylmuramoylalanine--D-glutamate ligase: murD (RER_35540).
* L-Glutamate <=> D-Glutamate (R00260, EC 5.1.1.3). Catalysed by glutamate racemase: murI (RER_17710).
* L-Ornithine <=> D-Ornithine (R00672, EC 5.1.1.12). Catalysed by ornithine racemase: RER_40570.
* D-Phenylalanine => Phenylpyruvate. D-Phenylalanine + H2O + Quinone <=> Phenylpyruvate + Ammonia + Hydroquinone (R01374, EC 1.4.5.1). Catalysed by D-amino-acid dehydrogenase: RER_15220.
* LL-2,6-Diaminoheptanedioate <=> meso-2,6-Diaminoheptanedioate (R02735, EC 5.1.1.7). Catalysed by diaminopimelate epimerase: dapF (RER_27650).
* meso-2,6-Diaminoheptanedioate => L-Lysine. meso-2,6-Diaminoheptanedioate <=> L-Lysine + CO2 (R00451, EC 4.1.1.20). Catalysed by diaminopimelate decarboxylase: lysA (RER_38610), lysA (RER_39230).

This pathway is D-Amino acid metabolism - Rhodococcus erythropolis PR4.
KEGG pathway rer00470
Class: Metabolism > Metabolism of other amino acids
